One subsystem of AGORA2 Ruminococcaceae nov ERR1022449, a genome-scale metabolic model of Ruminococcaceae nov ERR1022449, version 2.01: 5 reactions and 13 genes.

reaction | equation | compartment | EC | gene rule | PMID
UTP-Glucose-1-Phosphate Uridylyltransferase | D-Glucose 1-phosphate + H+ + UTP <=> Diphosphate + UDPglucose | cytosol | 2.7.7.9 | ERR1022449.contigs.RAST.CDS.2364 | -
UDPglucose 4-Epimerase | UDPglucose <=> UDP-D-galactose(2-) | cytosol | 5.1.3.2 | ERR1022449.contigs.RAST.CDS.1417 | -
Galactose-1-Phosphate Uridylyltransferase | D-galactopyranose 1-phosphate + H+ + UTP <=> Diphosphate + UDP-D-galactose(2-) | cytosol | 2.7.7.10, 2.7.7.64 | ERR1022449.contigs.RAST.CDS.1144 | -
b-galactosidase | H2O + Lactose => D-Galactose + D-glucose | cytosol | 3.2.1.23 | ERR1022449.contigs.RAST.CDS.1116 or ERR1022449.contigs.RAST.CDS.1315 or ERR1022449.contigs.RAST.CDS.1316 or ERR1022449.contigs.RAST.CDS.1181 or ERR1022449.contigs.RAST.CDS.1758 or ERR1022449.contigs.RAST.CDS.2319 or ERR1022449.contigs.RAST.CDS.2647 or ERR1022449.contigs.RAST.CDS.2517 | -
Galactokinase | ATP + D-Galactose => ADP + D-galactopyranose 1-phosphate + H+ | cytosol | 2.7.1.6 | ERR1022449.contigs.RAST.CDS.1703 or ERR1022449.contigs.RAST.CDS.475 | -

Genes: ERR1022449.contigs.RAST.CDS.1703, ERR1022449.contigs.RAST.CDS.475, ERR1022449.contigs.RAST.CDS.1144, ERR1022449.contigs.RAST.CDS.2364, ERR1022449.contigs.RAST.CDS.1116, ERR1022449.contigs.RAST.CDS.1315, ERR1022449.contigs.RAST.CDS.1316, ERR1022449.contigs.RAST.CDS.1181, ERR1022449.contigs.RAST.CDS.1758, ERR1022449.contigs.RAST.CDS.2319, ERR1022449.contigs.RAST.CDS.2647, ERR1022449.contigs.RAST.CDS.2517, ERR1022449.contigs.RAST.CDS.1417

Subsystem: Galactose metabolism